One subsystem of BiGGr 1441627_14, a genome-scale metabolic model of Escherichia coli str. Sanji (genome 1441627.14): 5 reactions and 5 genes.
The model file names no subsystems; reactions are grouped by the subsystem or pathway that their identifiers have in BiGG, VMH, KEGG or MetaCyc, so a group may be only a fragment of its pathway.

1. N-acetylglucosamine kinase, EC 2.7.1.59
   N-acetyl-D-glucosamine + ATP(4-) -> N-acetyl-D-glucosamine 6-phosphate(2-) + ADP(3-) + hydron  (cytosol)
   Genes: CNLHDLOB_01180
   Rhea 17417

2. L-alanyl-gamma-glutamate epimerase, EC 5.1.1.20
   L-alanyl-D-glutamate(1-) <-> L-alanyl-L-glutamate(1-)  (cytosol)
   Genes: CNLHDLOB_01432
   Rhea 28394

3. L-alanyl-gamma-L-glutamate peptidase, EC 3.4.13.18
   L-alanyl-L-glutamate(1-) + H2O -> L-alanine + L-glutamate(1-)  (cytosol)
   Genes: CNLHDLOB_00256
   Rhea 29335

4. 1,6-anhydrous-N-Acetylmuramate kinase
   1,6-anhydro-N-acetyl-beta-muramate + ATP(4-) + H2O -> N-acetyl-beta-muramate 6-phosphate + ADP(3-) + hydron  (cytosol)
   Genes: CNLHDLOB_01687

5. D-alanine-D-alanine dipeptidase, EC 3.4.13.22
   D-alanyl-D-alanine zwitterion + H2O -> 2 D-alanine  (cytosol)
   Genes: CNLHDLOB_01570
   Rhea 20661

Subsystem: Murein Recycling